Cardiolipin Biosynthesis CL(i-12:0/i-15:0/a-17:0/a-21:0) (SMP0052090, PW052998)

Organism: Homo sapiens
Category: Disease

Reactions:
1. NADH + Dihydroxyacetone phosphate + Hydrogen Ion => NAD + Glycerol 3-phosphate; catalysed by Glycerol-3-phosphate dehydrogenase [NAD(+)], cytoplasmic (GPD1)
2. Isododecanoyl-CoA + Glycerol 3-phosphate => Coenzyme A + LPA(i-12:0/0:0); catalysed by Glycerol-3-phosphate acyltransferase 1, mitochondrial (GPAM)
3. LPA(i-12:0/0:0) + Isopentadecanoyl-CoA => Coenzyme A + PA(i-12:0/i-15:0); catalysed by 1-acyl-sn-glycerol-3-phosphate acyltransferase epsilon (AGPAT5)
4. Cytidine triphosphate + PA(i-12:0/i-15:0) => Pyrophosphate + CDP-DG(i-12:0/i-15:0); catalysed by Phosphatidate cytidylyltransferase 2 (CDS2); EC 2.7.7.41
5. Glycerol 3-phosphate + CDP-DG(i-12:0/i-15:0) => PGP(i-12:0/i-15:0) + Cytidine monophosphate; catalysed by CDP-diacylglycerol--glycerol-3-phosphate 3-phosphatidyltransferase, mitochondrial (PGS1); EC 2.7.8.5
6. PGP(i-12:0/i-15:0) + Water => PG(i-12:0/i-15:0) + Phosphate; catalysed by Phosphatidylglycerophosphatase and protein-tyrosine phosphatase 1 (PTPMT1)
7. CDP-DG(a-17:0/a-21:0) + PG(i-12:0/i-15:0) => Cytidine monophosphate + CL(i-12:0/i-15:0/a-17:0/a-21:0); catalysed by Cardiolipin synthase (CRLS1)

Linked pathways:
Glycolysis via Dihydroxyacetone phosphate

Proteins:
Phosphatidate cytidylyltransferase 2 (CDS2, O95674); Cardiolipin synthase (CRLS1, Q9UJA2); CDP-diacylglycerol--glycerol-3-phosphate 3-phosphatidyltransferase, mitochondrial (PGS1, Q32NB8); Glycerol-3-phosphate acyltransferase 1, mitochondrial (GPAM, Q9HCL2); Glycerol-3-phosphate dehydrogenase [NAD(+)], cytoplasmic (GPD1, P21695); Phosphatidylglycerophosphatase and protein-tyrosine phosphatase 1 (PTPMT1, Q8WUK0); 1-acyl-sn-glycerol-3-phosphate acyltransferase epsilon (AGPAT5, Q9NUQ2)

Metabolites:
CDP-DG(a-17:0/a-21:0); CDP-DG(i-12:0/i-15:0); CL(i-12:0/i-15:0/a-17:0/a-21:0); Coenzyme A; Cytidine monophosphate; Cytidine triphosphate; Dihydroxyacetone phosphate; Glycerol 3-phosphate; Hydrogen Ion; Isododecanoyl-CoA; Isopentadecanoyl-CoA; LPA(i-12:0/0:0); NAD; NADH; PA(i-12:0/i-15:0); PG(i-12:0/i-15:0); PGP(i-12:0/i-15:0); Phosphate; Pyrophosphate; Water

Summary:
Cardiolipin (CL) is an important component of the inner mitochondrial membrane where it constitutes about 20% of the total lipid composition. It is essential for the optimal function of numerous enzymes that are involved in mitochondrial energy metabolism. (Wikipedia) Cardiolipin biosynthesis occurs mainly in the mitochondria, but there also exists an alternative synthesis route for CDP-diacylglycerol that takes place in the endoplasmic reticulum. This second route may supplement this pathway. All membrane-localized enzymes are coloured dark green in the image. First, dihydroxyacetone phosphate (or glycerone phosphate) from glycolysis is used by the cytosolic enzyme glycerol-3-phosphate dehydrogenase [NAD(+)] to synthesize sn-glycerol 3-phosphate. Second, the mitochondrial outer membrane enzyme glycerol-3-phosphate acyltransferase esterifies an acyl-group to the sn-1 position of sn-glycerol 3-phosphate to form 1-acyl-sn-glycerol 3-phosphate (lysophosphatidic acid or LPA). Third, the enzyme 1-acyl-sn-glycerol-3-phosphate acyltransferase converts LPA into phosphatidic acid (PA or 1,2-diacyl-sn-glycerol 3-phosphate) by esterifying an acyl-group to the sn-2 position of the glycerol backbone. PA is then transferred to the inner mitochondrial membrane to continue cardiolipin synthesis. Fourth, magnesium-dependent phosphatidate cytidylyltransferase catalyzes the conversion of PA into CDP-diacylglycerol. Fifth, CDP-diacylglycerol--glycerol-3-phosphate 3-phosphatidyltransferase synthesizes phosphatidylglycerophosphate (PGP). Sixth, phosphatidylglycerophosphatase and protein-tyrosine phosphatase dephosphorylates PGP to form phosphatidylglycerol (PG). Last, cardiolipin synthase catalyzes the synthesis of cardiolipin by transferring a phosphatidyl group from a second CDP-diacylglycerol to PG. It requires a divalent metal cation cofactor. Newly synthesized cardiolipins undergo remodeling, a process carried out by the enzyme tafazzin. A mutated tafazzin gene disrupts this post-synthetic remodeling and causes Barth syndrome (BTHS), an X-linked human disease (PMID: 16973164). BTHS patients seem to lack acyl specificity and consequently, many potential cardiolipin species can exist (PMID: 16226238).

References:
PMID 16678169, PMID 21173190, PMID 22409430, PMID 18238778, PMID 16460752, PMID 24549054, PMID 7772607, PMID 14702039, PMID 17974005